Model Exported from COBRA Toolbox (emilpaulitz/PCM): MetaCyc:L-phenylalanine degradation III
Organism: an organism or community that the file does not name
3 reactions and 15 genes.

1. L-Phenylalanine:2-oxoglutarate aminotransferase, EC 2.6.1.1, 2.6.1.9
   alpha-Ketoglutarate, 2-Oxoglutarate + Phenylalanine <-> Glutamate + Phenylpyruvate  (chloroplast)
   Genes: H0E87_011543 or H0E87_011697 or H0E87_022514 or H0E87_022643 or lcl_JACEGQ020000006.1_prot_KAH8503937.1_2 or lcl_JACEGQ020000006.1_prot_KAH8504135.1_200

2. phenylpyruvate carboxy-lyase (phenylacetaldehyde-forming), EC 4.1.1.43
   H+, proton + Phenylpyruvate -> CO2, carbon dioxide + Phenylacetaldehyde  (chloroplast)
   Genes: Potri.006G102500 or Potri.017G151900 or Potri.009G073700 or Potri.016G120100 or Potri.011G064000 or Potri.T102400 or Potri.T143400 or Potri.004G054100
   Note: Evidence and GPR from Uniprot or BRENDA

3. phenylethylalcohol:NAD+ oxidoreductase, EC 1.1.1.90
   NAD+ + Phenylethyl alcohol <-> NADH + H+, proton + Phenylacetaldehyde  (chloroplast)
   Genes: lcl_JACEGQ020000008.1_prot_KAH8500093.1_513
   Note: Evidence and GPR from Uniprot or BRENDA